Biosynthesis of amino acids - Plasmodium brasilianum
KEGG pathway pbrs01230
Organism: Plasmodium brasilianum (Eukaryotes > Protists > Alveolates > Apicomplexans)
Projected from a reference pathway through KEGG orthologs, so not all of it need apply to this organism.
Class: Pathway map

## Glycolysis, core module involving three-carbon compounds (module M00002, complete in this genome)
1) Glycerone phosphate <=> D-Glyceraldehyde 3-phosphate. D-Glyceraldehyde 3-phosphate <=> Glycerone phosphate (R01015, EC 5.3.1.1). Catalysed by triosephosphate isomerase (TIM): MKS88_002415 (92370503), MKS88_004679 (92372766).
2) D-Glyceraldehyde 3-phosphate <=> 3-Phospho-D-glyceroyl phosphate. D-Glyceraldehyde 3-phosphate + Orthophosphate + NAD+ <=> 3-Phospho-D-glyceroyl phosphate + NADH + H+ (R01061, EC 1.2.1.12). Catalysed by glyceraldehyde 3-phosphate dehydrogenase (phosphorylating): MKS88_004461 (92372548).
3) 3-Phospho-D-glyceroyl phosphate <=> 3-Phospho-D-glycerate. ATP + 3-Phospho-D-glycerate <=> ADP + 3-Phospho-D-glyceroyl phosphate (R01512, EC 2.7.2.3). Catalysed by phosphoglycerate kinase: MKS88_002009 (92370097).
4) 3-Phospho-D-glycerate <=> 2-Phospho-D-glycerate. 2-Phospho-D-glycerate <=> 3-Phospho-D-glycerate (R01518, EC 5.4.2.11). Catalysed by 2,3-bisphosphoglycerate-dependent phosphoglycerate mutase: MKS88_002802 (92370890).
5) 2-Phospho-D-glycerate <=> Phosphoenolpyruvate. 2-Phospho-D-glycerate <=> Phosphoenolpyruvate + H2O (R00658, EC 4.2.1.11). Catalysed by enolase 1/2/3: MKS88_002362 (92370450).
6) Phosphoenolpyruvate => Pyruvate. ATP + Pyruvate <=> ADP + Phosphoenolpyruvate (R00200, EC 2.7.1.40). Catalysed by pyruvate kinase: MKS88_003428 (92371515), MKS88_003705 (92371792).

## Citrate cycle, first carbon oxidation, oxaloacetate => 2-oxoglutarate (module M00010, complete in this genome)
1) Oxaloacetate + Acetyl-CoA => Citrate. Citrate + CoA <=> Acetyl-CoA + H2O + Oxaloacetate (R00351, EC 2.3.3.1). Catalysed by citrate synthase: MKS88_003284 (92371371).
2) Citrate => Isocitrate. Citrate <=> cis-Aconitate + H2O (R01325, EC 4.2.1.3). Catalysed by aconitate hydratase: MKS88_004166 (92372253). Then: Isocitrate <=> cis-Aconitate + H2O (R01900, EC 4.2.1.3). Catalysed by aconitate hydratase: MKS88_004166. Alternatively: Citrate <=> Isocitrate (R01324, EC 4.2.1.3). Catalysed by aconitate hydratase: MKS88_004166.
3) Isocitrate => 2-Oxoglutarate. Isocitrate + NADP+ <=> Oxalosuccinate + NADPH + H+ (R01899, EC 1.1.1.42). Catalysed by isocitrate dehydrogenase: MKS88_004132 (92372219). Then: Oxalosuccinate <=> 2-Oxoglutarate + CO2 (R00268, EC 1.1.1.42). Catalysed by isocitrate dehydrogenase: MKS88_004132. Alternatively: Isocitrate + NADP+ <=> 2-Oxoglutarate + CO2 + NADPH + H+ (R00267, EC 1.1.1.42). Catalysed by isocitrate dehydrogenase: MKS88_004132.

## Pentose phosphate pathway, non-oxidative phase, fructose-6P => ribose-5P (module M00007, partly present)
1) D-Fructose 6-phosphate + D-Glyceraldehyde 3-phosphate <=> D-Erythrose 4-phosphate + D-Xylulose 5-phosphate (R01067, EC 2.2.1.1). Catalysed by transketolase: MKS88_003856 (92371943).
2) D-Erythrose 4-phosphate + D-Fructose 6-phosphate <=> Sedoheptulose 7-phosphate + D-Glyceraldehyde 3-phosphate. Reaction R08575. No gene is listed for this step.
3) Sedoheptulose 7-phosphate + D-Glyceraldehyde 3-phosphate <=> D-Ribose 5-phosphate + D-Xylulose 5-phosphate (R01641, EC 2.2.1.1). Catalysed by transketolase: MKS88_003856.
4) D-Xylulose 5-phosphate <=> D-Ribulose 5-phosphate. D-Ribulose 5-phosphate <=> D-Xylulose 5-phosphate (R01529, EC 5.1.3.1). Catalysed by ribulose-phosphate 3-epimerase: MKS88_005594 (92373681).
5) D-Ribulose 5-phosphate <=> D-Ribose 5-phosphate. D-Ribose 5-phosphate <=> D-Ribulose 5-phosphate (R01056, EC 5.3.1.6). Catalysed by ribose 5-phosphate isomerase A: MKS88_003247 (92371334).

## Further reactions
  5-O-(1-Carboxyvinyl)-3-phosphoshikimate => Chorismate. 5-O-(1-Carboxyvinyl)-3-phosphoshikimate <=> Chorismate + Orthophosphate (R01714, EC 4.2.3.5). Catalysed by chorismate synthase: MKS88_003744 (92371831).
  L-Methionine => S-Adenosyl-L-methionine. Orthophosphate + Diphosphate + S-Adenosyl-L-methionine <=> ATP + L-Methionine + H2O (R00177, EC 2.5.1.6). Catalysed by S-adenosylmethionine synthetase: MKS88_002006 (92370094).
  L-Arginine => L-Ornithine + Urea. L-Arginine + H2O <=> L-Ornithine + Urea (R00551, EC 3.5.3.1). Catalysed by arginase: MKS88_001855 (92369943).
  D-Fructose 1,6-bisphosphate <=> D-Glyceraldehyde 3-phosphate. D-Fructose 1,6-bisphosphate <=> Glycerone phosphate + D-Glyceraldehyde 3-phosphate (R01068, EC 4.1.2.13). Catalysed by fructose-bisphosphate aldolase, class I: MKS88_004630 (92372717).
  (S)-1-Pyrroline-5-carboxylate => L-Proline. L-Proline + NADP+ <=> (S)-1-Pyrroline-5-carboxylate + NADPH + H+ (R01251, EC 1.5.1.2). Catalysed by pyrroline-5-carboxylate reductase: MKS88_003615 (92371702).
  Phenylpyruvate => L-Phenylalanine. L-Phenylalanine + 2-Oxoglutarate <=> Phenylpyruvate + L-Glutamate (R00694, EC 2.6.1.1). Catalysed by aspartate aminotransferase, mitochondrial: MKS88_001216 (92369305).
  3-(4-Hydroxyphenyl)pyruvate => L-Tyrosine. L-Tyrosine + 2-Oxoglutarate <=> 3-(4-Hydroxyphenyl)pyruvate + L-Glutamate (R00734, EC 2.6.1.1). Catalysed by aspartate aminotransferase, mitochondrial: MKS88_001216.
  D-Ribose 5-phosphate => 5-Phospho-alpha-D-ribose 1-diphosphate. ATP + D-Ribose 5-phosphate <=> AMP + 5-Phospho-alpha-D-ribose 1-diphosphate (R01049, EC 2.7.6.1). Catalysed by ribose-phosphate pyrophosphokinase: MKS88_004291 (92372378), MKS88_004319 (92372406).
  L-Aspartate <=> Oxaloacetate. L-Aspartate + 2-Oxoglutarate <=> Oxaloacetate + L-Glutamate (R00355, EC 2.6.1.1). Catalysed by aspartate aminotransferase, mitochondrial: MKS88_001216.
  L-Aspartate => L-Asparagine. ATP + L-Aspartate + L-Glutamine + H2O <=> AMP + Diphosphate + L-Asparagine + L-Glutamate (R00578, EC 6.3.5.4). Catalysed by asparagine synthase (glutamine-hydrolysing): MKS88_002503 (92370591).
  Glycine <=> L-Serine. 5,10-Methylenetetrahydrofolate + Glycine + H2O <=> Tetrahydrofolate + L-Serine (R00945, EC 2.1.2.1). Catalysed by glycine hydroxymethyltransferase: MKS88_005745 (92373832).
  (S)-1-Pyrroline-5-carboxylate => L-Proline. L-Proline + NAD+ <=> (S)-1-Pyrroline-5-carboxylate + NADH + H+ (R01248, EC 1.5.1.2). Catalysed by pyrroline-5-carboxylate reductase: MKS88_003615.

## Other genes on the map
  MKS88_004887 (92372974): glutamate synthase (NADH) [K00264; EC 1.4.1.14]

## Modules complete in this genome
  Citrate cycle, first carbon oxidation, oxaloacetate => 2-oxoglutarate (M00010)
  Glycolysis, core module involving three-carbon compounds (M00002)
  PRPP biosynthesis, ribose-5P => PRPP (M00005)
